One subsystem of HOP62 (SysBioChalmers/EnzymeConstrained_humanModels), a genome-scale metabolic model of Homo sapiens: 27 reactions and 24 genes.

1. HMR_4351, EC 5.3.1.6
   ribose-5-phosphate <=> ribulose-5-phosphate  (endoplasmic reticulum)
   Genes: RPIA
   Evidence: PMID 14690456, 14988808, 15234337, 2843500

2. HMR_4354, EC 5.4.2.2, 5.4.2.7
   ribose-1-phosphate <=> ribose-5-phosphate  (cytosol)
   Genes: PGM1 or PGM2
   Evidence: PMID 14953458, 3023765, 5769188, 8050998

3. HMR_4052, EC 2.7.6.1
   ATP + ribose-5-phosphate => AMP + H+ + PRPP  (cytosol)
   Genes: PRPS2 or PRPS1
   Evidence: PMID 11101685, 7572345

4. HMR_4350, EC 2.7.1.15
   ADP + H+ + ribose-5-phosphate <=> ATP + ribose  (cytosol)
   Genes: BABAM2 or RBKS
   Evidence: PMID 13295274, 17618002

5. HMR_4841, EC 1.2.1.5
   H+ + NADH + ribose <=> NAD+ + ribitol  (cytosol)
   Genes: ALDH3B1 or ALDH3A1 or ALDH1A3
   Evidence: PMID 15234337

6. HMR_4352, EC 5.3.1.6
   ribose-5-phosphate <=> ribulose-5-phosphate  (cytosol)
   Genes: RPIA
   Evidence: PMID 14690456, 14988808, 15234337, 2843500

7. HMR_4477, EC 5.1.3.1
   D-xylulose-5-phosphate <=> ribulose-5-phosphate  (cytosol)
   Genes: RPE
   Evidence: PMID 15234337, 234468, 2843500

8. Ribulose 5-Phosphate 3-Epimerase, EC 5.1.3.1
   2 ribulose-5-phosphate <=> 2 D-xylulose-5-phosphate  (cytosol)
   Genes: RPE
   Evidence: PMID 4382012, 13575411

9. HMR_4404, EC 2.2.1.1
   D-xylulose-5-phosphate + erythrose-4-phosphate <=> fructose-6-phosphate + GAP  (cytosol)
   Genes: TKT
   Evidence: PMID 234468, 2495942, 2843500, 3089282, 5141430, 7115375, 7154948, 9924800

10. HMR_4565, EC 2.2.1.2
   GAP + sedoheptulose-7-phosphate <=> erythrose-4-phosphate + fructose-6-phosphate  (cytosol)
   Genes: TALDO1
   Evidence: PMID 8549825

11. HMR_4398, EC 4.1.2.4
   2-deoxy-D-ribose-5-phosphate <=> acetaldehyde + GAP  (cytosol)
   Genes: DERA
   Evidence: PMID 4989681, 9226884

12. HMR_4501, EC 2.2.1.1
   D-xylulose-5-phosphate + ribose-5-phosphate <=> GAP + sedoheptulose-7-phosphate  (cytosol)
   Genes: TKT
   Evidence: PMID 13385248, 2495942

13. HMR_4567, EC 2.7.1.11
   ADP + H+ + sedoheptulose-1,7-bisphosphate <=> ATP + sedoheptulose-7-phosphate  (cytosol)
   Genes: PFKP or PFKL or PFKM
   Evidence: PMID 4084320, 4272358

14. HMR_4568, EC 2.7.1.11
   H+ + sedoheptulose-1,7-bisphosphate + UDP <=> sedoheptulose-7-phosphate + UTP  (cytosol)
   Genes: PFKP or PFKL or PFKM
   Evidence: PMID 11945275

15. HMR_4710, EC 5.4.2.7
   2-deoxy-D-ribose-1-phosphate <=> 2-deoxy-D-ribose-5-phosphate  (cytosol)
   Genes: PGM2 or ST20
   Evidence: PMID 3023765

16. HMR_8074, EC 2.7.1.15
   ATP + deoxyribose => 2-deoxy-D-ribose-5-phosphate + ADP + H+  (cytosol)
   Genes: BABAM2 or RBKS

17. HMR_4304, EC 1.1.1.49
   glucose-6-phosphate + NADP+ => glucono-1,5-lactone-6-phosphate + H+ + NADPH  (endoplasmic reticulum)
   Genes: G6PD
   Evidence: PMID 15774558, 16756494, 2753047, 4169027

18. HMR_4623, EC 3.1.1.31
   glucono-1,5-lactone-6-phosphate + H2O => 6-phospho-D-gluconate + H+  (endoplasmic reticulum)
   Genes: H6PD or PGLS
   Evidence: PMID 3858849, 3932573, 6852020, 971315

19. HMR_4473, EC 1.1.1.44
   6-phospho-D-gluconate + NADP+ => CO2 + NADPH + ribulose-5-phosphate  (endoplasmic reticulum)
   Genes: PGD
   Evidence: PMID 12398160, 1504088, 15558954, 16756494, 2753047, 3943305, 6212636, 7194116, 7225115, 7623792

20. HMR_8653, EC 3.1.1.31
   glucono-1,5-lactone-6-phosphate + H+ + NADH <=> glucose-6-phosphate + NAD+  (endoplasmic reticulum)
   Genes: H6PD or PGLS

21. HMR_4306, EC 1.1.1.49
   glucono-1,5-lactone-6-phosphate + H+ + NADPH <=> glucose-6-phosphate + NADP+  (cytosol)
   Genes: G6PD
   Evidence: PMID 15774558, 16756494, 2753047, 4169027

22. Glucose 6-Phosphate Dehydrogenase
   3 glucose-6-phosphate + 3 NADP+ => 3 glucono-1,5-lactone-6-phosphate + 3 H+ + 3 NADPH  (cytosol)
   Genes: G6PD
   Evidence: PMID 4382012, 13575411

23. HMR_4625, EC 3.1.1.31
   glucono-1,5-lactone-6-phosphate + H2O => 6-phospho-D-gluconate + H+  (cytosol)
   Genes: H6PD or PGLS
   Evidence: PMID 3858849, 3932573, 6852020, 971315

24. HMR_4474, EC 1.1.1.44
   6-phospho-D-gluconate + NADP+ => CO2 + NADPH + ribulose-5-phosphate  (cytosol)
   Genes: PGD
   Evidence: PMID 12398160, 1504088, 15558954, 16756494, 2753047, 3943305, 6212636, 7194116, 7225115, 7623792

25. HMR_4476, EC 2.3.1.57
   6-phospho-D-gluconate + ADP + H+ <=> ATP + D-gluconic acid  (cytosol)
   Genes: SAT1 or SAT2
   Evidence: PMID 10978316

26. Phosphogluconate Dehydrogenase, EC 1.1.1.44
   3 6-phospho-D-gluconate + 3 NADP+ => 3 CO2 + 3 NADPH + 3 ribulose-5-phosphate  (cytosol)
   Genes: PGD
   Evidence: PMID 4382012, 13575411

27. 6-Phosphogluconolactonase, EC 3.1.1.31
   3 glucono-1,5-lactone-6-phosphate + 3 H2O => 3 6-phospho-D-gluconate + 3 H+  (cytosol)
   Genes: PGLS
   Evidence: PMID 4382012, 13575411

Genes: PRPS2, PRPS1, G6PD, BABAM2, RBKS, RPIA, PGM1, PGM2, DERA, TKT, PGD, SAT1, SAT2, RPE, TALDO1, PFKP, PFKL, PFKM, H6PD, PGLS, ST20, ALDH3B1, ALDH3A1, ALDH1A3

Subsystem: Pentose phosphate pathway